blankName (SysBioChalmers/Yarrowia_Multifactor): Histidine metabolism
Organism: Yarrowia lipolytica CLIB122
10 reactions and 8 genes.

1. ATP phosphoribosyltransferase
   ATP + PRPP + 2.17837 prot_Q99145 => diphosphate + 5-phosphoribosyl-ATP  (cytoplasm)
   Genes: YALI0C05170g

2. phosphoribosyl-ATP pyrophosphatase
   H2O + 5-phosphoribosyl-ATP + 36.1225 prot_Q6CGV2 => H+_p+1 + diphosphate + 1-(5-phosphoribosyl)-5'-AMP  (cytoplasm)
   Genes: YALI0A15950g

3. phosphoribosyl-AMP cyclohydrolase
   H2O + 1-(5-phosphoribosyl)-5'-AMP + 0.728333 prot_Q6CGV2 => 1-(5-phospho-D-ribosyl)-5-[(5-phospho-D-ribosylamino)methylideneamino]imidazole-4-carboxamide  (cytoplasm)
   Genes: YALI0A15950g

4. 1-(5-phosphoribosyl)-5-[(5-phosphoribosylamino)methylideneamino)imidazole-4-carboxamide isomerase
   1-(5-phospho-D-ribosyl)-5-[(5-phospho-D-ribosylamino)methylideneamino]imidazole-4-carboxamide + 0.252587 prot_Q6C2U0 => 5-[(5-phospho-1-deoxy-D-ribulos-1-ylamino)methylideneamino]-1-(5-phospho-D-ribosyl)imidazole-4-carboxamide  (cytoplasm)
   Genes: YALI0F05192g

5. Imidazole-glycerol-3-phosphate synthase
   L-glutamine + 5-[(5-phospho-1-deoxy-D-ribulos-1-ylamino)methylideneamino]-1-(5-phospho-D-ribosyl)imidazole-4-carboxamide + 0.00267501 prot_Q6CCR8 => H+_p+1 + AICAR + L-glutamate + D-erythro-1-(imidazol-4-yl)glycerol 3-phosphate  (cytoplasm)
   Genes: YALI0C07128g

6. histidinol-phosphate transaminase
   L-glutamate + 3-(imidazol-4-yl)-2-oxopropyl dihydrogen phosphate + 5.1583 prot_Q6C7F4 => 2-oxoglutarate + L-histidinol phosphate  (cytoplasm)
   Genes: YALI0E01254g

7. histidinol-phosphatase
   H2O + L-histidinol phosphate + 0.00467575 prot_Q6C6Z5 => phosphate + L-histidinol  (cytoplasm)
   Genes: YALI0E05049g

8. histidinol dehydrogenase
   2 NAD + H2O + L-histidinol + 0.728333 prot_Q6CGV2 => 3 H+_p+1 + 2 NADH + L-histidine  (cytoplasm)
   Genes: YALI0A15950g

9. hnRNP arginine N-methyltransferase
   S-adenosyl-L-methionine + L-histidine + 1.00793 prot_Q6C5G4 => H+_p+1 + S-adenosyl-L-homocysteine + N(pros)-methyl-L-histidine  (cytoplasm)
   Genes: YALI0E18282g

10. imidazoleglycerol-phosphate dehydratase
   D-erythro-1-(imidazol-4-yl)glycerol 3-phosphate + 0.00673333 prot_Q6C3L0 => H2O + 3-(imidazol-4-yl)-2-oxopropyl dihydrogen phosphate  (cytoplasm)
   Genes: YALI0E33957g

Genes: YALI0C05170g, YALI0A15950g, YALI0E05049g, YALI0E01254g, YALI0E18282g, YALI0C07128g, YALI0E33957g, YALI0F05192g